Biosynthesis of secondary metabolites - Myotis brandtii (Brandt's bat) (part 3 of 3)
KEGG pathway myb01110
Organism: Myotis brandtii (Brandt's bat) (Eukaryotes > Animals > Mammals > Chiroptera)
The steps and any description are KEGG's general ones. This genome's genes are matched to them by orthology.

## Further reactions
N6-(L-1,3-Dicarboxypropyl)-L-lysine <=> L-Lysine. N6-(L-1,3-Dicarboxypropyl)-L-lysine + NADP+ + H2O <=> L-Lysine + 2-Oxoglutarate + NADPH + H+ (R00716, EC 1.5.1.8). Catalysed by alpha-aminoadipic semialdehyde synthase: AASS.
L-2-Aminoadipate <=> L-2-Aminoadipate 6-semialdehyde. L-2-Aminoadipate 6-semialdehyde + NAD+ + H2O <=> L-2-Aminoadipate + NADH + H+ (R03102, EC 1.2.1.31). Catalysed by aldehyde dehydrogenase family 7 member A1: ALDH7A1.
L-2-Aminoadipate <=> L-2-Aminoadipate 6-semialdehyde. L-2-Aminoadipate 6-semialdehyde + NADP+ + H2O <=> L-2-Aminoadipate + NADPH + H+ (R03103, EC 1.2.1.31). Catalysed by aldehyde dehydrogenase family 7 member A1: ALDH7A1.
Cephalosporin C <=> (7R)-7-(5-Carboxy-5-oxopentanoyl)aminocephalosporinate. Cephalosporin C + H2O + Oxygen <=> (7R)-7-(5-Carboxy-5-oxopentanoyl)aminocephalosporinate + Ammonia + Hydrogen peroxide (R07400, EC 1.4.3.3). Catalysed by D-amino-acid oxidase: DAO (102240841).
S-Adenosyl-L-methionine <=> S-Adenosylmethioninamine. S-Adenosyl-L-methionine + H+ <=> S-Adenosylmethioninamine + CO2 (R00178, EC 4.1.1.50). Catalysed by S-adenosylmethionine decarboxylase: AMD1 (102246926), 102250080, 102251535.
L-Arginine <=> Urea + L-Ornithine. L-Arginine + H2O <=> L-Ornithine + Urea (R00551, EC 3.5.3.1). Catalysed by arginase: ARG1 (102244170), ARG2 (102259853).
L-Arginine <=> L-Citrulline. 2 L-Arginine + 4 Oxygen + 3 NADPH + 3 H+ <=> 2 Nitric oxide + 2 L-Citrulline + 3 NADP+ + 4 H2O (R00557, EC 1.14.13.39). Catalysed by nitric-oxide synthase, brain: NOS1 (102260489); nitric-oxide synthase, inducible: NOS2 (102253125); nitric-oxide synthase, endothelial: NOS3 (102256555).
L-Arginine <=> Agmatine. L-Arginine <=> Agmatine + CO2 (R00566, EC 4.1.1.19). Catalysed by arginine decarboxylase: AZIN2 (102250478).
Propanoyl-CoA <=> (S)-Methylmalonyl-CoA. ATP + Propanoyl-CoA + HCO3- <=> ADP + Orthophosphate + (S)-Methylmalonyl-CoA (R01859, EC 6.4.1.3). Catalysed by propionyl-CoA carboxylase alpha subunit: PCCA (102242986); propionyl-CoA carboxylase beta subunit: PCCB (102250807).
Isocitrate <=> 2-Oxoglutarate. Isocitrate + NAD+ <=> 2-Oxoglutarate + CO2 + NADH + H+ (R00709, EC 1.1.1.41). Catalysed by isocitrate dehydrogenase (NAD+): IDH3A (102247279), IDH3B (102248160), 102258465, IDH3G (102262688).
Isocitrate <=> Oxalosuccinate. Isocitrate + NADP+ <=> Oxalosuccinate + NADPH + H+ (R01899, EC 1.1.1.42). Catalysed by isocitrate dehydrogenase: IDH2 (102238871), IDH1 (102243479).
Oxalosuccinate <=> 2-Oxoglutarate. Oxalosuccinate <=> 2-Oxoglutarate + CO2 (R00268, EC 1.1.1.42). Catalysed by isocitrate dehydrogenase: IDH2, IDH1.
(S)-Malate <=> Fumarate. (S)-Malate <=> Fumarate + H2O (R01082, EC 4.2.1.2). Catalysed by fumarate hydratase, class II: FH (102258688).
D-Glucose 1-phosphate <=> alpha-D-Glucose 6-phosphate (R00959, EC 5.4.2.2). Catalysed by phosphoglucomutase: PGM1 (102249673); phosphoglucomutase / phosphopentomutase: PGM2 (102257982).
alpha-D-Glucose 6-phosphate <=> beta-D-Glucose 6-phosphate (R02739, EC 5.3.1.9). Catalysed by glucose-6-phosphate isomerase: GPI (102257890).
beta-D-Glucose 6-phosphate <=> D-Glucono-1,5-lactone 6-phosphate. beta-D-Glucose 6-phosphate + NADP+ <=> D-Glucono-1,5-lactone 6-phosphate + NADPH + H+ (R02736, EC 1.1.1.363, 1.1.1.49). Catalysed by glucose-6-phosphate 1-dehydrogenase: G6PD (102251499), 102259616; hexose-6-phosphate dehydrogenase: H6PD (102257733).
D-Glucono-1,5-lactone 6-phosphate <=> 6-Phospho-D-gluconate. D-Glucono-1,5-lactone 6-phosphate + H2O <=> 6-Phospho-D-gluconate (R02035, EC 3.1.1.31). Catalysed by 6-phosphogluconolactonase: PGLS (102256108); hexose-6-phosphate dehydrogenase: H6PD.
6-Phospho-D-gluconate <=> D-Ribulose 5-phosphate. 6-Phospho-D-gluconate + NADP+ <=> D-Ribulose 5-phosphate + CO2 + NADPH + H+ (R01528, EC 1.1.1.44). Catalysed by 6-phosphogluconate dehydrogenase: PGD (102263834).
6-Phospho-D-gluconate <=> D-Ribulose 5-phosphate. 6-Phospho-D-gluconate + NAD+ <=> D-Ribulose 5-phosphate + CO2 + NADH + H+ (R10221, EC 1.1.1.343). Catalysed by 6-phosphogluconate dehydrogenase: PGD.
beta-D-Glucose 6-phosphate <=> D-Glucono-1,5-lactone 6-phosphate. beta-D-Glucose 6-phosphate + NAD+ <=> D-Glucono-1,5-lactone 6-phosphate + NADH + H+ (R10907, EC 1.1.1.363). Catalysed by glucose-6-phosphate 1-dehydrogenase: G6PD, 102259616.
alpha-D-Glucose 6-phosphate <=> beta-D-Fructose 6-phosphate (R02740, EC 5.3.1.9). Catalysed by glucose-6-phosphate isomerase: GPI.
alpha-D-Glucose 6-phosphate <=> D-Fructose 6-phosphate (R13199, EC 5.3.1.9). Catalysed by glucose-6-phosphate isomerase: GPI.
D-Glucose 1-phosphate <=> D-Glucose 6-phosphate (R08639, EC 5.4.2.2). Catalysed by phosphoglucomutase: PGM1.
D-Glucose 6-phosphate <=> D-Glucose. ATP + D-Glucose <=> ADP + D-Glucose 6-phosphate (R00299, EC 2.7.1.1, 2.7.1.2). Catalysed by hexokinase: HK1 (102243213), HK2 (102246049), HK3 (102259488), HKDC1 (102263651); glucokinase: GCK (102261259).
D-Glucono-1,5-lactone <=> D-Gluconic acid. D-Glucono-1,5-lactone + H2O <=> D-Gluconic acid (R01519, EC 3.1.1.17). Catalysed by gluconolactonase: RGN (102260518).
D-Gluconic acid <=> 6-Phospho-D-gluconate. ATP + D-Gluconic acid <=> ADP + 6-Phospho-D-gluconate (R01737, EC 2.7.1.12). Catalysed by gluconokinase: IDNK (102242756).
D-Glucose 6-phosphate <=> D-Glucose. D-Glucose 6-phosphate + H2O <=> D-Glucose + Orthophosphate (R00303, EC 3.1.3.9). Catalysed by glucose-6-phosphatase: G6PC3 (102247442), G6PC2 (102248370), G6PC1 (102253613).
D-Glucose 6-phosphate <=> D-Fructose 6-phosphate (R00771, EC 5.3.1.9). Catalysed by glucose-6-phosphate isomerase: GPI.
D-Glucose 6-phosphate <=> 1D-myo-Inositol 3-phosphate (R07324, EC 5.5.1.4). Catalysed by myo-inositol-1-phosphate synthase: ISYNA1 (102259614).
1D-myo-Inositol 3-phosphate <=> myo-Inositol. 1D-myo-Inositol 3-phosphate + H2O <=> myo-Inositol + Orthophosphate (R01187, EC 3.1.3.25). Catalysed by myo-inositol-1(or 4)-monophosphatase: IMPA1 (102244869), IMPA2 (102259500).
Starch <=> D-Glucose 1-phosphate. Starch + Orthophosphate <=> Amylose + D-Glucose 1-phosphate (R02111, EC 2.4.1.1). Catalysed by glycogen phosphorylase: PYGM (102241935), PYGB (102243448), PYGL (102263004); glycogen debranching enzyme: AGL (102252935).
Starch <=> Maltose + Dextrin. Starch <=> Dextrin + Maltose (R02112, EC 3.2.1.1). Catalysed by alpha-amylase: AMY2A (102247119).
Maltodextrin <=> Maltose. Maltodextrin + H2O <=> Maltose (R11262, EC 3.2.1.1). Catalysed by alpha-amylase: AMY2A.
alpha,alpha-Trehalose <=> D-Glucose. alpha,alpha-Trehalose + H2O <=> 2 D-Glucose (R00010, EC 3.2.1.28). Catalysed by alpha,alpha-trehalase: TREH (102261707).
Succinate <=> Succinyl-CoA. GTP + Succinate + CoA <=> GDP + Orthophosphate + Succinyl-CoA (R00432, EC 6.2.1.4). Catalysed by succinyl-CoA synthetase alpha subunit: SUCLG1 (102245678), 102264101; succinyl-CoA synthetase beta subunit: SUCLA2 (102252555), 102260438, SUCLG2 (102263069).
Succinate <=> Succinyl-CoA. ITP + Succinate + CoA <=> IDP + Orthophosphate + Succinyl-CoA (R00727, EC 6.2.1.4). Catalysed by succinyl-CoA synthetase alpha subunit: SUCLG1, 102264101; succinyl-CoA synthetase beta subunit: SUCLA2, 102260438, SUCLG2.
Succinate <=> Fumarate. Quinone + Succinate <=> Hydroquinone + Fumarate (R02164, EC 1.3.5.1). Catalysed by succinate dehydrogenase (ubiquinone) flavoprotein subunit: SDHA (102240483); succinate dehydrogenase (ubiquinone) iron-sulfur subunit: 102242794, SDHB (102254448); succinate dehydrogenase (ubiquinone) cytochrome b560 subunit: SDHC (102263682); succinate dehydrogenase (ubiquinone) membrane anchor subunit: SDHD (102259933).
L-Threonine <=> 2-Oxobutanoate. L-Threonine <=> 2-Oxobutanoate + Ammonia (R00996, EC 4.3.1.19). Catalysed by L-serine/L-threonine ammonia-lyase: 102244075, SDS.
Fe-coproporphyrin III <=> Coproporphyrin III. Fe-coproporphyrin III + 2 H+ <=> Coproporphyrin III + Fe2+ (R11329, EC 4.99.1.9). Catalysed by protoporphyrin/coproporphyrin ferrochelatase: FECH.
Aminofructose 6-phosphate <=> Iminoerythrose 4-phosphate. Aminofructose 6-phosphate + D-Ribose 5-phosphate <=> Iminoerythrose 4-phosphate + Sedoheptulose 7-phosphate (R06590, EC 2.2.1.1). Catalysed by transketolase: TKTL1, TKTL2, TKT.
Cadaverine <=> 5-Aminopentanal. Cadaverine + H2O + Oxygen <=> 5-Aminopentanal + Ammonia + Hydrogen peroxide (R06740, EC 1.4.3.21). Catalysed by primary-amine oxidase: AOC2, AOC3, 102256114.
AMP <=> ADP. ADP + H2O <=> AMP + Orthophosphate (R00122, EC 3.6.1.5). Catalysed by apyrase: ENTPD8, ENTPD3, ENTPD1.
AMP <=> ADP. ATP + AMP <=> 2 ADP (R00127, EC 2.7.4.3). Catalysed by adenylate kinase: AK5 (102239719), AK4 (102244825), AK7 (102248235), AK8 (102253653), AK2 (102257246), AK1 (102263172); adenylate kinase: AK6 (106723551); adenylate/nucleoside-diphosphate kinase: AK9.
AMP <=> IMP. AMP + H2O <=> IMP + Ammonia (R00181, EC 3.5.4.6). Catalysed by AMP deaminase: AMPD2 (102244687), AMPD3 (102244745), AMPD1 (102247897).
IMP <=> 1-(5'-Phosphoribosyl)-5-formamido-4-imidazolecarboxamide. IMP + H2O <=> 1-(5'-Phosphoribosyl)-5-formamido-4-imidazolecarboxamide (R01127, EC 3.5.4.10). Catalysed by phosphoribosylaminoimidazolecarboxamide formyltransferase / IMP cyclohydrolase: ATIC (102244591).
IMP <=> Xanthosine 5'-phosphate. IMP + NAD+ + H2O <=> Xanthosine 5'-phosphate + NADH + H+ (R01130, EC 1.1.1.205). Catalysed by IMP dehydrogenase: IMPDH2 (102240825), IMPDH1 (102256595).
Xanthosine 5'-phosphate <=> Xanthine. Xanthosine 5'-phosphate + Diphosphate <=> Xanthine + 5-Phospho-alpha-D-ribose 1-diphosphate (R02142, EC 2.4.2.8). Catalysed by hypoxanthine phosphoribosyltransferase: HPRT1 (102243561).
Xanthosine 5'-phosphate <=> Xanthosine. Xanthosine 5'-phosphate + H2O <=> Xanthosine + Orthophosphate (R02719, EC 3.1.3.5). Catalysed by 5'-nucleotidase: NT5C1A (102241446), 102256566, NT5C2 (102257545), NT5C (102261268); 5'-nucleotidase: NT5E (102246604).
Xanthosine <=> Xanthine. Xanthosine + Orthophosphate <=> Xanthine + alpha-D-Ribose 1-phosphate (R02297, EC 2.4.2.1). Catalysed by purine-nucleoside phosphorylase: PNP (102252478).
AMP <=> ADP. Nucleoside triphosphate + AMP <=> NDP + ADP (R00333, EC 2.7.4.10). Catalysed by nucleoside-triphosphate--adenylate kinase: 102245652, AK3 (102253310).
L-Asparagine <=> L-Aspartate. L-Asparagine + H2O <=> L-Aspartate + Ammonia (R00485, EC 3.5.1.1). Catalysed by L-asparaginase / beta-aspartyl-peptidase: 102246400, ASRGL1 (102259739).
Sulfate <=> Adenylyl sulfate. ATP + Sulfate <=> Diphosphate + Adenylyl sulfate (R00529, EC 2.7.7.4). Catalysed by 3'-phosphoadenosine 5'-phosphosulfate synthase: PAPSS2 (102238921), PAPSS1 (102257421).
L-Asparagine <=> L-Aspartate. ATP + L-Aspartate + L-Glutamine + H2O <=> AMP + Diphosphate + L-Asparagine + L-Glutamate (R00578, EC 6.3.5.4). Catalysed by asparagine synthase (glutamine-hydrolysing): ASNS (102245157).
N-Acetylornithine <=> L-Ornithine. N-Acetylornithine + H2O <=> Acetate + L-Ornithine (R00669, EC 3.5.1.14). Catalysed by aminoacylase: ACY1 (102263075).
(S)-Lactate <=> Pyruvate. (S)-Lactate + NAD+ <=> Pyruvate + NADH + H+ (R00703, EC 1.1.1.27). Catalysed by L-lactate dehydrogenase: 102242477, LDHA (102247628), LDHC (102248312), 102248680, LDHB (102251133), LDHAL6B (102259229).
Ethanol <=> Acetaldehyde. Ethanol + NADP+ <=> Acetaldehyde + NADPH + H+ (R00746, EC 1.1.1.2). Catalysed by alcohol dehydrogenase (NADP+): AKR1A1 (102261432).
Ethanol <=> Acetaldehyde. Ethanol + NAD+ <=> Acetaldehyde + NADH + H+ (R00754, EC 1.1.1.1). Catalysed by S-(hydroxymethyl)glutathione dehydrogenase / alcohol dehydrogenase: ADH5 (102256132); alcohol dehydrogenase 1/7: ADH7 (102244558), 102254402, 102254985; alcohol dehydrogenase 6: ADH6 (102254104).
5-Phosphoribosylamine <=> 5-Phospho-alpha-D-ribose 1-diphosphate. 5-Phosphoribosylamine + Diphosphate + L-Glutamate <=> L-Glutamine + 5-Phospho-alpha-D-ribose 1-diphosphate + H2O (R01072, EC 2.4.2.14). Catalysed by amidophosphoribosyltransferase: PPAT (102260144).
L-Leucine <=> 4-Methyl-2-oxopentanoate. L-Leucine + 2-Oxoglutarate <=> 4-Methyl-2-oxopentanoate + L-Glutamate (R01090, EC 2.6.1.42). Catalysed by branched-chain amino acid aminotransferase: BCAT1, BCAT2.
Butanoyl-CoA <=> Crotonoyl-CoA. Butanoyl-CoA + FAD <=> FADH2 + Crotonoyl-CoA (R01175, EC 1.3.3.6, 1.3.8.1, 1.3.8.7). Catalysed by acyl-CoA oxidase: ACOX3, ACOX1; butyryl-CoA dehydrogenase: ACADS (102250514); acyl-CoA dehydrogenase: ACADM (102264142); short-chain 2-methylacyl-CoA dehydrogenase: ACADSB (102253452).
alpha-D-Glucose <=> beta-D-Glucose (R01602, EC 5.1.3.3). Catalysed by aldose 1-epimerase: GALM (102247053).
beta-D-Glucose <=> beta-D-Glucose 6-phosphate. ATP + beta-D-Glucose <=> ADP + beta-D-Glucose 6-phosphate (R01600, EC 2.7.1.1, 2.7.1.2). Catalysed by hexokinase: HK1, HK2, HK3, HKDC1; glucokinase: GCK.
beta-D-Glucose <=> beta-D-Glucose 6-phosphate. beta-D-Glucose + ADP <=> beta-D-Glucose 6-phosphate + AMP (R09086, EC 2.7.1.147). Catalysed by ADP-dependent glucokinase: ADPGK (102260287).
alpha-D-Glucose <=> alpha-D-Glucose 6-phosphate. ATP + alpha-D-Glucose <=> ADP + alpha-D-Glucose 6-phosphate (R01786, EC 2.7.1.1, 2.7.1.2). Catalysed by hexokinase: HK1, HK2, HK3, HKDC1; glucokinase: GCK.
(S)-3-Hydroxybutanoyl-CoA <=> Acetoacetyl-CoA. (S)-3-Hydroxybutanoyl-CoA + NAD+ <=> Acetoacetyl-CoA + NADH + H+ (R01975, EC 1.1.1.35). Catalysed by 3-hydroxyacyl-CoA dehydrogenase: HADH (102256814); enoyl-CoA hydratase / 3-hydroxyacyl-CoA dehydrogenase / 3,2-trans-enoyl-CoA isomerase: EHHADH (102240784).
2-Hexaprenyl-3-methyl-5-hydroxy-6-methoxy-1,4-benzoquinone <=> Ubiquinone-6. 2-Hexaprenyl-3-methyl-5-hydroxy-6-methoxy-1,4-benzoquinone + S-Adenosyl-L-methionine <=> Ubiquinone-6 + S-Adenosyl-L-homocysteine (R02175, EC 2.1.1.64). Catalysed by polyprenyldihydroxybenzoate methyltransferase / 3-demethylubiquinol 3-O-methyltransferase: COQ3.
Bilirubin <=> Bilirubin beta-diglucuronide. 2 UDP-glucuronate + Bilirubin <=> 2 UDP + Bilirubin beta-diglucuronide (R02389, EC 2.4.1.17). Catalysed by glucuronosyltransferase: 102241461, UGT2A2 (102247782), 102250197, 102250507, 102251096, 102257281, 102260915, 102260925, 102261781, 102262462, 102262491.
Bilirubin beta-diglucuronide <=> D-Urobilinogen. Bilirubin beta-diglucuronide + 2 H2O + 3 Reduced acceptor <=> D-Urobilinogen + 2 D-Glucuronate + 3 Acceptor (R04979, EC 3.2.1.31). Catalysed by beta-glucuronidase: GUSB (102243194).
Bilirubin <=> Biliverdin. Bilirubin + NAD+ <=> Biliverdin + NADH + H+ (R02391, EC 1.3.1.24). Catalysed by biliverdin reductase: BLVRA (102243524); biliverdin reductase / flavin reductase: BLVRB (102251416).
Bilirubin <=> Biliverdin. Bilirubin + NADP+ <=> Biliverdin + NADPH + H+ (R02393, EC 1.3.1.24). Catalysed by biliverdin reductase: BLVRA; biliverdin reductase / flavin reductase: BLVRB.
Prunasin <=> Mandelonitrile. Prunasin + H2O <=> Mandelonitrile + D-Glucose (R02558, EC 3.2.1.21). Catalysed by beta-glucosidase: 102250967.
Long-chain acyl-CoA <=> Long-chain fatty acid. Long-chain acyl-CoA + H2O <=> Long-chain fatty acid + CoA (R09450, EC 3.1.2.2). Catalysed by acyl-coenzyme A thioesterase 1/2/4: 102254770, ACOT1 (102258610), ACOT4 (102258906); acyl-coenzyme A thioesterase THEM4: 102245884, 102249483, 102254099; acyl-coenzyme A thioesterase 7: ACOT7 (102260728); acyl-coenzyme A thioesterase THEM5: THEM5 (102245585).
Long-chain acyl-CoA <=> Long-chain alcohol. Long-chain acyl-CoA + 2 NADPH + 2 H+ <=> Long-chain alcohol + 2 NADP+ + CoA (R10104, EC 1.2.1.84). Catalysed by alcohol-forming fatty acyl-CoA reductase: FAR2 (102245111), FAR1 (102257915).
Prunasin <=> Amygdalin. Prunasin + D-Glucose <=> Amygdalin + H2O (R02985, EC 3.2.1.21). Catalysed by beta-glucosidase: 102250967.
(S)-3-Hydroxybutanoyl-CoA <=> Crotonoyl-CoA. (S)-3-Hydroxybutanoyl-CoA <=> Crotonoyl-CoA + H2O (R03026, EC 4.2.1.17). Catalysed by enoyl-CoA hydratase: ECHS1 (102259446); enoyl-CoA hydratase / 3-hydroxyacyl-CoA dehydrogenase / 3,2-trans-enoyl-CoA isomerase: EHHADH; enoyl-CoA hydratase / long-chain 3-hydroxyacyl-CoA dehydrogenase: HADHA (102263028).
(S)-2-Methylbutanoyl-CoA <=> 2-Methylbut-2-enoyl-CoA. (S)-2-Methylbutanoyl-CoA + Acceptor <=> 2-Methylbut-2-enoyl-CoA + Reduced acceptor (R03172, EC 1.3.8.1, 1.3.8.5, 1.3.8.7). Catalysed by butyryl-CoA dehydrogenase: ACADS; acyl-CoA dehydrogenase: ACADM; short-chain 2-methylacyl-CoA dehydrogenase: ACADSB.
Links (S)-2-Methylbutanoyl-CoA and CoA. (S)-2-Methylbutanoyl-CoA + Enzyme N6-(dihydrolipoyl)lysine <=> CoA + [Dihydrolipoyllysine-residue (2-methylpropanoyl)transferase] S-(2-methylbutanoyl)dihydrolipoyllysine (R03174, EC 2.3.1.168). Catalysed by 2-oxoisovalerate dehydrogenase E2 component (dihydrolipoyl transacylase): DBT (102251353).
Lathosterol <=> 5alpha-Cholest-8-en-3beta-ol (R03353, EC 5.3.3.5). Catalysed by cholestenol Delta-isomerase: EBP.
Calcidiol <=> Vitamin D3. Calcidiol + [Oxidized NADPH---hemoprotein reductase] + H2O <=> Vitamin D3 + [Reduced NADPH---hemoprotein reductase] + Oxygen (R03611, EC 1.14.14.24). Catalysed by vitamin D 25-hydroxylase: 102258907.
5-Phosphoribosylamine <=> 5'-Phosphoribosylglycinamide. ATP + 5-Phosphoribosylamine + Glycine <=> ADP + Orthophosphate + 5'-Phosphoribosylglycinamide (R04144, EC 6.3.4.13). Catalysed by phosphoribosylamine--glycine ligase / phosphoribosylglycinamide formyltransferase / phosphoribosylformylglycinamidine cyclo-ligase: GART (102262953).
5'-Phosphoribosylglycinamide <=> 5'-Phosphoribosyl-N-formylglycinamide. 10-Formyltetrahydrofolate + 5'-Phosphoribosylglycinamide <=> Tetrahydrofolate + 5'-Phosphoribosyl-N-formylglycinamide (R04325, EC 2.1.2.2). Catalysed by phosphoribosylamine--glycine ligase / phosphoribosylglycinamide formyltransferase / phosphoribosylformylglycinamidine cyclo-ligase: GART.
5'-Phosphoribosyl-N-formylglycinamide <=> 2-(Formamido)-N1-(5'-phosphoribosyl)acetamidine. ATP + 5'-Phosphoribosyl-N-formylglycinamide + L-Glutamine + H2O <=> ADP + Orthophosphate + 2-(Formamido)-N1-(5'-phosphoribosyl)acetamidine + L-Glutamate (R04463, EC 6.3.5.3). Catalysed by phosphoribosylformylglycinamidine synthase: PFAS (102252152).
2-(Formamido)-N1-(5'-phosphoribosyl)acetamidine <=> Aminoimidazole ribotide. ATP + 2-(Formamido)-N1-(5'-phosphoribosyl)acetamidine <=> ADP + Orthophosphate + Aminoimidazole ribotide (R04208, EC 6.3.3.1). Catalysed by phosphoribosylamine--glycine ligase / phosphoribosylglycinamide formyltransferase / phosphoribosylformylglycinamidine cyclo-ligase: GART.
1-(5-Phospho-D-ribosyl)-5-amino-4-imidazolecarboxylate <=> Aminoimidazole ribotide. 1-(5-Phospho-D-ribosyl)-5-amino-4-imidazolecarboxylate <=> Aminoimidazole ribotide + CO2 (R04209, EC 4.1.1.21). Catalysed by phosphoribosylaminoimidazole carboxylase / phosphoribosylaminoimidazole-succinocarboxamide synthase: PAICS (102239537).
1-(5-Phospho-D-ribosyl)-5-amino-4-imidazolecarboxylate <=> 1-(5'-Phosphoribosyl)-5-amino-4-(N-succinocarboxamide)-imidazole. ATP + 1-(5-Phospho-D-ribosyl)-5-amino-4-imidazolecarboxylate + L-Aspartate <=> ADP + Orthophosphate + 1-(5'-Phosphoribosyl)-5-amino-4-(N-succinocarboxamide)-imidazole (R04591, EC 6.3.2.6). Catalysed by phosphoribosylaminoimidazole carboxylase / phosphoribosylaminoimidazole-succinocarboxamide synthase: PAICS.
1-(5'-Phosphoribosyl)-5-amino-4-(N-succinocarboxamide)-imidazole <=> 1-(5'-Phosphoribosyl)-5-amino-4-imidazolecarboxamide. 1-(5'-Phosphoribosyl)-5-amino-4-(N-succinocarboxamide)-imidazole <=> Fumarate + 1-(5'-Phosphoribosyl)-5-amino-4-imidazolecarboxamide (R04559, EC 4.3.2.2). Catalysed by adenylosuccinate lyase: ADSL (102243946).
1-(5'-Phosphoribosyl)-5-amino-4-imidazolecarboxamide <=> 1-(5'-Phosphoribosyl)-5-formamido-4-imidazolecarboxamide. 10-Formyltetrahydrofolate + 1-(5'-Phosphoribosyl)-5-amino-4-imidazolecarboxamide <=> Tetrahydrofolate + 1-(5'-Phosphoribosyl)-5-formamido-4-imidazolecarboxamide (R04560, EC 2.1.2.3). Catalysed by phosphoribosylaminoimidazolecarboxamide formyltransferase / IMP cyclohydrolase: ATIC.
(2S,3S)-3-Hydroxy-2-methylbutanoyl-CoA <=> 2-Methylacetoacetyl-CoA. (2S,3S)-3-Hydroxy-2-methylbutanoyl-CoA + NAD+ <=> 2-Methylacetoacetyl-CoA + NADH + H+ (R04203, EC 1.1.1.178, 1.1.1.35). Catalysed by 3-hydroxyacyl-CoA dehydrogenase: HADH; enoyl-CoA hydratase / 3-hydroxyacyl-CoA dehydrogenase / 3,2-trans-enoyl-CoA isomerase: EHHADH; 3-hydroxyacyl-CoA dehydrogenase / 3-hydroxy-2-methylbutyryl-CoA dehydrogenase: 102241897.
(2S,3S)-3-Hydroxy-2-methylbutanoyl-CoA <=> 2-Methylbut-2-enoyl-CoA. (2S,3S)-3-Hydroxy-2-methylbutanoyl-CoA <=> 2-Methylbut-2-enoyl-CoA + H2O (R04204, EC 4.2.1.17). Catalysed by enoyl-CoA hydratase: ECHS1; enoyl-CoA hydratase / 3-hydroxyacyl-CoA dehydrogenase / 3,2-trans-enoyl-CoA isomerase: EHHADH; enoyl-CoA hydratase / long-chain 3-hydroxyacyl-CoA dehydrogenase: HADHA.
Lathosterol <=> 7-Dehydrocholesterol. Lathosterol + 2 Ferrocytochrome b5 + Oxygen + 2 H+ <=> 7-Dehydrocholesterol + 2 Ferricytochrome b5 + 2 H2O (R07215, EC 1.14.19.20). Catalysed by Delta7-sterol 5-desaturase: SC5D.
1,7-Dimethylxanthine <=> Caffeine. Caffeine + NADPH + Oxygen + H+ <=> 1,7-Dimethylxanthine + NADP+ + Formaldehyde + H2O (R07939, EC 1.14.14.1). Catalysed by cytochrome P450 family 1 subfamily A2: 102262040.
1,7-Dimethylxanthine <=> 1,7-Dimethyluric acid. 1,7-Dimethylxanthine + Oxygen + H2O <=> 1,7-Dimethyluric acid + Hydrogen peroxide (R07977, EC 1.17.3.2). Catalysed by xanthine dehydrogenase/oxidase: XDH (102262378).
alpha-D-Glucose <=> alpha-D-Glucose 6-phosphate. alpha-D-Glucose + ADP <=> alpha-D-Glucose 6-phosphate + AMP (R09085, EC 2.7.1.147). Catalysed by ADP-dependent glucokinase: ADPGK.
Very-long-chain (3R)-3-hydroxyacyl-CoA <=> Very-long-chain 3-oxoacyl-CoA. Very-long-chain (3R)-3-hydroxyacyl-CoA + NADP+ <=> Very-long-chain 3-oxoacyl-CoA + NADPH + H+ (R10826, EC 1.1.1.330). Catalysed by 17beta-estradiol 17-dehydrogenase / very-long-chain 3-oxoacyl-CoA reductase: 102263289, HSD17B12 (102263627).
Very-long-chain (3R)-3-hydroxyacyl-CoA <=> Very-long-chain trans-2,3-dehydroacyl-CoA. Very-long-chain (3R)-3-hydroxyacyl-CoA <=> Very-long-chain trans-2,3-dehydroacyl-CoA + H2O (R10827, EC 4.2.1.134). Catalysed by very-long-chain (3R)-3-hydroxyacyl-CoA dehydratase: HACD2 (102239522), HACD1 (102243865), HACD4 (102250072), HACD3 (102260168).
Very-long-chain trans-2,3-dehydroacyl-CoA <=> Very-long-chain acyl-CoA. Very-long-chain acyl-CoA + NADP+ <=> Very-long-chain trans-2,3-dehydroacyl-CoA + NADPH + H+ (R10828, EC 1.3.1.93). Catalysed by very-long-chain enoyl-CoA reductase: TECR (102260613).
UDP-glucose <=> D-Glucose 1-phosphate. UDP-glucose + H2O <=> UMP + D-Glucose 1-phosphate (R00287, EC 3.6.1.9). Catalysed by ectonucleotide pyrophosphatase/phosphodiesterase family member 1/3: ENPP3 (102253850), ENPP1 (102254149).
UDP-glucose <=> D-Glucose 1-phosphate. UTP + D-Glucose 1-phosphate <=> Diphosphate + UDP-glucose (R00289, EC 2.7.7.9). Catalysed by UTP--glucose-1-phosphate uridylyltransferase: UGP2 (102252001).
UDP-glucose <=> Amylose. UDP-glucose + Amylose <=> UDP + Amylose (R00292, EC 2.4.1.11). Catalysed by glycogen synthase: GYS2 (102251419), GYS1 (102262755); glycogenin: GYG2 (102241317), GYG1 (102244006).
D-Fructose <=> D-Fructose 6-phosphate. ATP + D-Fructose <=> ADP + D-Fructose 6-phosphate (R00760, EC 2.7.1.1). Catalysed by hexokinase: HK1, HK2, HK3, HKDC1.
Sucrose <=> D-Fructose. Sucrose + H2O <=> D-Fructose + D-Glucose (R00801, EC 3.2.1.10, 3.2.1.20, 3.2.1.48). Catalysed by sucrase-isomaltase: SI (102254382); maltase-glucoamylase: MGAM (102255004), MGAM2 (102262411); lysosomal alpha-glucosidase: GAA (102264084); neutral alpha-glucosidase C: GANC (102243120).
(S)-3-Methyl-2-oxopentanoic acid + Enzyme N6-(lipoyl)lysine <=> [Dihydrolipoyllysine-residue (2-methylpropanoyl)transferase] S-(2-methylbutanoyl)dihydrolipoyllysine + CO2 (R04225, EC 1.2.4.4). Catalysed by 2-oxoisovalerate dehydrogenase E1 component subunit alpha: BCKDHA (102240537); 2-oxoisovalerate dehydrogenase E1 component subunit beta: BCKDHB (102251028).
Episterol + 2 Ferrocytochrome b5 + Oxygen + 2 H+ <=> 5,7,24(28)-Ergostatrienol + 2 Ferricytochrome b5 + 2 H2O (R07505). Catalysed by Delta7-sterol 5-desaturase: SC5D.
Enzyme N6-(dihydrolipoyl)lysine + NAD+ <=> Enzyme N6-(lipoyl)lysine + NADH + H+ (R07618, EC 1.8.1.4). Catalysed by dihydrolipoyl dehydrogenase: DLD.

## Other genes on the map
PDHX (102251297): dihydrolipoamide dehydrogenase-binding protein of pyruvate dehydrogenase complex [K13997]
BPNT2 (102240640): inositol monophosphatase domain containing 1 [K15759; EC 3.1.3.7]

## Modules complete in this genome
C10-C20 isoprenoid biosynthesis, non-plant eukaryotes (M00367)
C5 isoprenoid biosynthesis, mevalonate pathway (M00095)
Heme biosynthesis, animals and fungi, glycine => heme (M00868)
